galactolipid synthesis, eukaryotic pathway in Arabidopsis thaliana
Subsystem of Model Exported from COBRA Toolbox (emilpaulitz/PCM), a genome-scale metabolic model of Arabidopsis thaliana. It holds 12 reactions and 5 genes.

1. monogalactosyldiacylglycerol synthase, EC 2.4.1.46
   UDP-alpha-D-galactose [chloroplast] + [GL0201] DG(16:0/18:2(9Z,12Z)), eukaryotic [chloroplastMembrane] -> Uridine diphosphate [chloroplast] + H+, proton [chloroplast] + [GL0501] MGDG(16:0/18:2(9Z,12Z)), eukaryotic [chloroplastMembrane]
   Genes: lcl_NW_015809766.1_prot_XP_016495919.1_10194 or lcl_NW_015904007.1_prot_XP_016454149.1_48205
   Evidence: PMID 11553816

2. omega-6 fatty acid desaturase, chloroplastic, EC 1.14.19.23
   O2, oxygen [chloroplast] + 2 H+, proton [chloroplast] + 2 Reduced ferredoxin [chloroplast] + [GL0501] MGDG(18:1(9Z)/18:2(9Z,12Z)) [chloroplastMembrane] -> 2 H2O, water [chloroplast] + 2 Oxidized ferredoxin [chloroplast] + [GL0501] MGDG(18:2(9Z,12Z)/18:2(9Z,12Z)) [chloroplastMembrane]
   Genes: LOC107759483 or LOC107809769

3. sn-2 acyl-lipid omega-3 desaturase, chloroplastic, EC 1.14.19.35
   O2, oxygen [chloroplast] + 2 H+, proton [chloroplast] + 2 Reduced ferredoxin [chloroplast] + [GL0501] MGDG(18:2(9Z,12Z)/18:2(9Z,12Z)) [chloroplastMembrane] -> 2 H2O, water [chloroplast] + 2 Oxidized ferredoxin [chloroplast] + [GL0501] MGDG(18:2(9Z,12Z)_18:3(9Z,12Z,15Z)) [chloroplastMembrane]
   Genes: lcl_NW_015863602.1_prot_XP_016515722.1_28039
   Evidence: PMID 15545277

4. sn-2 acyl-lipid omega-3 desaturase, chloroplastic, EC 1.14.19.35
   O2, oxygen [chloroplast] + 2 H+, proton [chloroplast] + 2 Reduced ferredoxin [chloroplast] + [GL0501] MGDG(18:2(9Z,12Z)_18:3(9Z,12Z,15Z)) [chloroplastMembrane] -> 2 H2O, water [chloroplast] + 2 Oxidized ferredoxin [chloroplast] + [GL0501] MGDG(18:3(9Z,12Z,15Z)/18:3(9Z,12Z,15Z)) [chloroplastMembrane]
   Genes: lcl_NW_015863602.1_prot_XP_016515722.1_28039
   Evidence: PMID 15545277

5. sn-2 acyl-lipid omega-3 desaturase, chloroplastic, EC 1.14.19.35
   O2, oxygen [chloroplast] + 2 H+, proton [chloroplast] + 2 Reduced ferredoxin [chloroplast] + [GL0501] MGDG(16:0/18:2(9Z,12Z)), eukaryotic [chloroplastMembrane] -> 2 H2O, water [chloroplast] + 2 Oxidized ferredoxin [chloroplast] + [GL0501] MGDG(16:0/18:3(9Z,12Z,15Z)), eukaryotic [chloroplastMembrane]
   Genes: lcl_NW_015863602.1_prot_XP_016515722.1_28039
   Evidence: PMID 15545277

6. omega-6 fatty acid desaturase, chloroplastic, EC 1.14.19.23
   O2, oxygen [chloroplast] + 2 H+, proton [chloroplast] + 2 Reduced ferredoxin [chloroplast] + [GL0501] DGDG(18:1(9Z)_18:2(9Z,12Z)) [chloroplastMembrane] -> 2 H2O, water [chloroplast] + 2 Oxidized ferredoxin [chloroplast] + [GL0501] DGDG(18:2(9Z,12Z)/18:2(9Z,12Z)) [chloroplastMembrane]
   Genes: LOC107759483 or LOC107809769

7. sn-2 acyl-lipid omega-3 desaturase, chloroplastic, EC 1.14.19.35
   O2, oxygen [chloroplast] + 2 H+, proton [chloroplast] + 2 Reduced ferredoxin [chloroplast] + [GL0501] DGDG(18:2(9Z,12Z)/18:2(9Z,12Z)) [chloroplastMembrane] -> 2 H2O, water [chloroplast] + 2 Oxidized ferredoxin [chloroplast] + [GL0501] DGDG(18:2(9Z,12Z)_18:3(9Z,12Z,15Z)) [chloroplastMembrane]
   Genes: lcl_NW_015863602.1_prot_XP_016515722.1_28039
   Evidence: PMID 15545277

8. sn-2 acyl-lipid omega-3 desaturase, chloroplastic, EC 1.14.19.35
   O2, oxygen [chloroplast] + 2 H+, proton [chloroplast] + 2 Reduced ferredoxin [chloroplast] + [GL0501] DGDG(18:2(9Z,12Z)_18:3(9Z,12Z,15Z)) [chloroplastMembrane] -> 2 H2O, water [chloroplast] + 2 Oxidized ferredoxin [chloroplast] + [GL0501] DGDG(18:3(9Z,12Z,15Z)/18:3(9Z,12Z,15Z)) [chloroplastMembrane]
   Genes: lcl_NW_015863602.1_prot_XP_016515722.1_28039
   Evidence: PMID 15545277

9. sn-2 acyl-lipid omega-3 desaturase, chloroplastic, EC 1.14.19.35
   O2, oxygen [chloroplast] + 2 H+, proton [chloroplast] + 2 Reduced ferredoxin [chloroplast] + [GL0501] DGDG(16:0/18:2(9Z,12Z)), eukaryotic [chloroplastMembrane] -> 2 H2O, water [chloroplast] + 2 Oxidized ferredoxin [chloroplast] + [GL0501] DGDG(16:0/18:3(9Z,12Z,15Z)), eukaryotic [chloroplastMembrane]
   Genes: lcl_NW_015863602.1_prot_XP_016515722.1_28039
   Evidence: PMID 15545277

10. digalactosyldiacylglycerol synthase, EC 2.4.1.241
   UDP-alpha-D-galactose [chloroplast] + [GL0501] MGDG(16:0/18:2(9Z,12Z)), eukaryotic [chloroplastMembrane] -> Uridine diphosphate [chloroplast] + H+, proton [chloroplast] + [GL0501] DGDG(16:0/18:2(9Z,12Z)), eukaryotic [chloroplastMembrane]

11. monogalactosyldiacylglycerol synthase, EC 2.4.1.46
   UDP-alpha-D-galactose [chloroplast] + [GL0201] DG(18:2(9Z,12Z)/18:2(9Z,12Z)) [chloroplastMembrane] -> Uridine diphosphate [chloroplast] + H+, proton [chloroplast] + [GL0501] MGDG(18:2(9Z,12Z)/18:2(9Z,12Z)) [chloroplastMembrane]
   Genes: lcl_NW_015809766.1_prot_XP_016495919.1_10194 or lcl_NW_015904007.1_prot_XP_016454149.1_48205
   Evidence: PMID 11553816

12. monogalactosyldiacylglycerol synthase, EC 2.4.1.46
   UDP-alpha-D-galactose [chloroplast] + [GL0201] DG(18:1(9Z)_18:2(9Z,12Z)) [chloroplastMembrane] -> Uridine diphosphate [chloroplast] + H+, proton [chloroplast] + [GL0501] MGDG(18:1(9Z)/18:2(9Z,12Z)) [chloroplastMembrane]
   Genes: lcl_NW_015809766.1_prot_XP_016495919.1_10194 or lcl_NW_015904007.1_prot_XP_016454149.1_48205
   Evidence: PMID 11553816

Genes: LOC107759483, LOC107809769, lcl_NW_015863602.1_prot_XP_016515722.1_28039, lcl_NW_015809766.1_prot_XP_016495919.1_10194, lcl_NW_015904007.1_prot_XP_016454149.1_48205